Reactions with no subsystem in an organism or community that the file does not name (part 3 of 3)
Subsystem of allOutput (diCenzo-GC/S_meliloti_pSymA_swapping), a genome-scale metabolic model of an organism or community that the file does not name. It holds 448 reactions and 371 genes.

reaction | equation | compartment | EC | gene rule | PMID
Lysophospholipase L1 (2-acylglycerophosphotidate, n-C18:1) (periplasm) | H2O + 1-octadec-11-enoyl-sn-glycerol 3-phosphate <=> H+ + Glycerol-3-phosphate + octadecenoate | cytosol | 3.1.1.5 | (smc04041 or smc02818) or ((smc04041 or smc02818)) | -
glycerol-3-phosphate acyltransferase (C12:0) | Glycerol-3-phosphate + Dodecanoyl-ACP => ACP + 1-dodecanoyl-sn-glycerol 3-phosphate | cytosol | 2.3.1.15 | (smc01362 and smc01784) or ((smc01362 and smc01784)) | -
1-tetradecanoyl-sn-glycerol 3-phosphate O-acyltransferase (n-C12:0) | Dodecanoyl-ACP + 1-dodecanoyl-sn-glycerol 3-phosphate => ACP + 1,2-didodecanoyl-sn-glycerol 3-phosphate | cytosol | 2.3.1.51 | (smc02158 or smc01116) or ((smc02158 or smc01116)) | -
diacylglycerol kinase (n-C12:0) | ATP + 1,2-Diacyl-sn-glycerol didodecanoyl <=> ADP + 1,2-didodecanoyl-sn-glycerol 3-phosphate | cytosol | 2.7.1.107 | smc04213 or smc04213 | -
CDP-diacylglycerol synthetase (n-C12:0) | CTP + 1,2-didodecanoyl-sn-glycerol 3-phosphate <=> PPi + CDP-1,2-didodecanoylglycerol | cytosol | 2.7.7.41 | (smc02157 or smc02096) or ((smc02157 or smc02096)) | -
Phosphatidylglycerol synthase (n-C12:0) | Glycerol-3-phosphate + CDP-1,2-didodecanoylglycerol <=> CMP + Phosphatidylglycerophosphate didodecanoyl | cytosol | 2.7.8.5 | (smc02159 or smc00601) or ((smc02159 or smc00601)) | -
phosphatidylglycerol phosphate phosphatase (n-C14:0) | H2O + Phosphatidylglycerophosphate didodecanoyl => H+ + Phosphate + Phosphatidylglycerol didodecanoyl | cytosol | 3.1.3.27 | smc04406 or (smc04406) | -
Phosphatidylserine syntase (n-C12:0) | L-Serine + CDP-1,2-didodecanoylglycerol => H+ + CMP + phosphatidylserine didodecanoyl | cytosol | 2.7.8.8 | smc00552 or (smc00552) | -
Phosphatidylserine decarboxylase (n-C12:0) | 2 H+ + phosphatidylserine didodecanoyl <=> CO2 + phosphatidylethanolamine didodecanoyl | cytosol | 4.1.1.65 | smc00551 or (smc00551) | -
Lysophospholipase L1 (2-acylglycerophosphotidate, n-C12:0) (periplasm) | H2O + 1-dodecanoyl-sn-glycerol 3-phosphate <=> H+ + Glycerol-3-phosphate + ddca | cytosol | 3.1.1.5 | (smc04041 or smc02818) or ((smc04041 or smc02818)) | -
glycerol-3-phosphate acyltransferase (C14:0) | Glycerol-3-phosphate + Myristoyl-ACP => ACP + 1-tetradecanoyl-sn-glycerol 3-phosphate | cytosol | 2.3.1.15 | (smc01362 and smc01784) or ((smc01362 and smc01784)) | -
Lysophospholipase L1 (2-acylglycerophosphotidate, n-C14:0) (periplasm) | H2O + 1-tetradecanoyl-sn-glycerol 3-phosphate <=> H+ + Glycerol-3-phosphate + Myristic acid | cytosol | 3.1.1.5 | (smc04041 or smc02818) or ((smc04041 or smc02818)) | -
glycerol-3-phosphate acyltransferase (C14:1) | Glycerol-3-phosphate + Tetradecenoyl-ACP => ACP + 1-tetradec-7-enoyl-sn-glycerol 3-phosphate | cytosol | 2.3.1.15 | (smc01362 and smc01784) or ((smc01362 and smc01784)) | -
1-tetradec-7-enoyl-sn-glycerol 3-phosphate O-acyltransferase (n-C14:1) | Tetradecenoyl-ACP + 1-tetradec-7-enoyl-sn-glycerol 3-phosphate => ACP + 1,2-ditetradec-7-enoyl-sn-glycerol 3-phosphate | cytosol | 2.3.1.51 | (smc02158 or smc01116) or ((smc02158 or smc01116)) | -
diacylglycerol kinase (n-C14:1) | ATP + 1,2-Diacyl-sn-glycerol ditetradec-7-enoyl <=> ADP + 1,2-ditetradec-7-enoyl-sn-glycerol 3-phosphate | cytosol | 2.7.1.107 | smc04213 or smc04213 | -
CDP-diacylglycerol synthetase (n-C14:1) | CTP + 1,2-ditetradec-7-enoyl-sn-glycerol 3-phosphate <=> PPi + CDP-1,2-ditetradec-7-enoylglycerol | cytosol | 2.7.7.41 | (smc02157 or smc02096) or ((smc02157 or smc02096)) | -
Phosphatidylglycerol synthase (n-C14:1) | Glycerol-3-phosphate + CDP-1,2-ditetradec-7-enoylglycerol <=> CMP + Phosphatidylglycerophosphate ditetradec-7-enoyl | cytosol | 2.7.8.5 | (smc02159 or smc00601) or ((smc02159 or smc00601)) | -
phosphatidylglycerol phosphate phosphatase (n-C14:1) | H2O + Phosphatidylglycerophosphate ditetradec-7-enoyl => H+ + Phosphate + Phosphatidylglycerol ditetradec-7-enoyl | cytosol | 3.1.3.27 | smc04406 or (smc04406) | -
Phosphatidylserine syntase (n-C14:1) | L-Serine + CDP-1,2-ditetradec-7-enoylglycerol => H+ + CMP + phosphatidylserine ditetradec-7-enoyl | cytosol | 2.7.8.8 | smc00552 or (smc00552) | -
Phosphatidylserine decarboxylase (n-C14:1) | 2 H+ + phosphatidylserine ditetradec-7-enoyl <=> CO2 + phosphatidylethanolamine ditetradec-7-enoyl | cytosol | 4.1.1.65 | smc00551 or (smc00551) | -
Lysophospholipase L1 (2-acylglycerophosphotidate, n-C14:1) (periplasm) | H2O + 1-tetradec-7-enoyl-sn-glycerol 3-phosphate => tetradecenoate + H+ + Glycerol-3-phosphate | cytosol | 3.1.1.5 | (smc04041 or smc02818) or ((smc04041 or smc02818)) | -
glycerol-3-phosphate acyltransferase (C16:0) | Glycerol-3-phosphate + Palmitoyl-ACP => ACP + 1-hexadecanoyl-sn-glycerol 3-phosphate | cytosol | 2.3.1.15 | (smc01362 and smc01784) or ((smc01362 and smc01784)) | -
1-hexadecanoyl-sn-glycerol 3-phosphate O-acyltransferase (n-C16:0) | 1-hexadecanoyl-sn-glycerol 3-phosphate + Palmitoyl-ACP => ACP + 1,2-dihexadecanoyl-sn-glycerol 3-phosphate | cytosol | 2.3.1.51 | (smc02158 or smc01116) or ((smc02158 or smc01116)) | -
diacylglycerol kinase (n-C16:0) | ATP + 1,2-Diacyl-sn-glycerol dihexadecanoyl <=> ADP + 1,2-dihexadecanoyl-sn-glycerol 3-phosphate | cytosol | 2.7.1.107 | smc04213 or smc04213 | -
CDP-diacylglycerol synthetase (n-C16:0) | CTP + 1,2-dihexadecanoyl-sn-glycerol 3-phosphate <=> PPi + CDP-1,2-dihexadecanoylglycerol | cytosol | 2.7.7.41 | (smc02157 or smc02096) or ((smc02157 or smc02096)) | -
Phosphatidylglycerol synthase (n-C16:0) | Glycerol-3-phosphate + CDP-1,2-dihexadecanoylglycerol <=> CMP + Phosphatidylglycerophosphate dihexadecanoyl | cytosol | 2.7.8.5 | (smc02159 or smc00601) or ((smc02159 or smc00601)) | -
phosphatidylglycerol phosphate phosphatase (n-C16:0) | H2O + Phosphatidylglycerophosphate dihexadecanoyl => H+ + Phosphate + Phosphatidylglycerol dihexadecanoyl | cytosol | 3.1.3.27 | smc04406 or (smc04406) | -
Phosphatidylserine syntase (n-C16:0) | L-Serine + CDP-1,2-dihexadecanoylglycerol => H+ + CMP + phosphatidylserine dihexadecanoyl | cytosol | 2.7.8.8 | smc00552 or (smc00552) | -
Phosphatidylserine decarboxylase (n-C16:0) | 2 H+ + phosphatidylserine dihexadecanoyl <=> CO2 + phosphatidylethanolamine dihexadecanoyl | cytosol | 4.1.1.65 | smc00551 or (smc00551) | -
Lysophospholipase L1 (2-acylglycerophosphotidate, n-C16:0) (periplasm) | H2O + 1-hexadecanoyl-sn-glycerol 3-phosphate <=> H+ + Glycerol-3-phosphate + Palmitate | cytosol | 3.1.1.5 | (smc04041 or smc02818) or ((smc04041 or smc02818)) | -
glycerol-3-phosphate acyltransferase (C16:1) | Glycerol-3-phosphate + Hexadecenoyl-ACP => ACP + 1-hexadec-9-enoyl-sn-glycerol 3-phosphate | cytosol | 2.3.1.15 | (smc01362 and smc01784) or ((smc01362 and smc01784)) | -
1-hexadec-7-enoyl-sn-glycerol 3-phosphate O-acyltransferase (n-C16:1) | 1-hexadec-9-enoyl-sn-glycerol 3-phosphate + Hexadecenoyl-ACP => ACP + 1,2-dihexadec-9-enoyl-sn-glycerol 3-phosphate | cytosol | 2.3.1.51 | (smc02158 or smc01116) or ((smc02158 or smc01116)) | -
diacylglycerol kinase (n-C16:1) | ATP + 1,2-Diacyl-sn-glycerol dihexadec-9-enoyl <=> ADP + 1,2-dihexadec-9-enoyl-sn-glycerol 3-phosphate | cytosol | 2.7.1.107 | smc04213 or smc04213 | -
CDP-diacylglycerol synthetase (n-C16:1) | CTP + 1,2-dihexadec-9-enoyl-sn-glycerol 3-phosphate <=> PPi + CDP-1,2-dihexadec-9-enoylglycerol | cytosol | 2.7.7.41 | (smc02157 or smc02096) or ((smc02157 or smc02096)) | -
Phosphatidylglycerol synthase (n-C16:1) | Glycerol-3-phosphate + CDP-1,2-dihexadec-9-enoylglycerol <=> CMP + Phosphatidylglycerophosphate dihexadec-9-enoyl | cytosol | 2.7.8.5 | (smc02159 or smc00601) or ((smc02159 or smc00601)) | -
phosphatidylglycerol phosphate phosphatase (n-C16:1) | H2O + Phosphatidylglycerophosphate dihexadec-9-enoyl => H+ + Phosphate + Phosphatidylglycerol dihexadec-9-enoyl | cytosol | 3.1.3.27 | smc04406 or (smc04406) | -
Phosphatidylserine syntase (n-C16:1) | L-Serine + CDP-1,2-dihexadec-9-enoylglycerol => H+ + CMP + phosphatidylserine dihexadec-9-enoyl | cytosol | 2.7.8.8 | smc00552 or (smc00552) | -
Phosphatidylserine decarboxylase (n-C16:1) | 2 H+ + phosphatidylserine dihexadec-9-enoyl <=> CO2 + phosphatidylethanolamine dihexadec-9enoyl | cytosol | 4.1.1.65 | smc00551 or (smc00551) | -
Lysophospholipase L1 (2-acylglycerophosphotidate, n-C16:1) (periplasm) | H2O + 1-hexadec-9-enoyl-sn-glycerol 3-phosphate <=> H+ + Glycerol-3-phosphate + hexadecenoate | cytosol | 3.1.1.5 | (smc04041 or smc02818) or ((smc04041 or smc02818)) | -
glycerol-3-phosphate acyltransferase (C18:0) | Glycerol-3-phosphate + Octadecanoyl-ACP => ACP + 1-octadecanoyl-sn-glycerol 3-phosphate | cytosol | 2.3.1.15 | (smc01362 and smc01784) or ((smc01362 and smc01784)) | -
Lysophospholipase L1 (2-acylglycerophosphotidate, n-C18:0) (periplasm) | H2O + 1-octadecanoyl-sn-glycerol 3-phosphate <=> H+ + Glycerol-3-phosphate + ocdca | cytosol | 3.1.1.5 | (smc04041 or smc02818) or ((smc04041 or smc02818)) | -
glycerol-3-phosphate dehydrogenase (menaquinone-8) | Glycerol-3-phosphate + Menaquinone 8 => Glycerone-phosphate + Menaquinol 8 | cytosol | 1.1.99.5 | smc02520 or (smc02520) | -
Lysophospholipase L2 (2-acylglycerophosphotidate, n-C12:0) | H2O + 2-dodecanoyl-sn-glycerol 3-phosphate <=> H+ + Glycerol-3-phosphate + ddca | cytosol | 3.1.1.5 | (smc04041 or smc02818) or ((smc04041 or smc02818)) | -
Lysophospholipase L2 (2-acylglycerophosphotidate, n-C14:0) | H2O + 2-tetradecanoyl-sn-glycerol 3-phosphate <=> H+ + Glycerol-3-phosphate + Myristic acid | cytosol | 3.1.1.5 | (smc04041 or smc02818) or ((smc04041 or smc02818)) | -
Lysophospholipase L2 (2-acylglycerophosphotidate, n-C16:0) | H2O + 2-hexadecanoyl-sn-glycerol 3-phosphate <=> H+ + Glycerol-3-phosphate + Palmitate | cytosol | 3.1.1.5 | (smc04041 or smc02818) or ((smc04041 or smc02818)) | -
Lysophospholipase L2 (2-acylglycerophosphotidate, n-C16:1) | H2O + 2-hexadec-9-enoyl-sn-glycerol 3-phosphate <=> H+ + Glycerol-3-phosphate + hexadecenoate | cytosol | 3.1.1.5 | (smc04041 or smc02818) or ((smc04041 or smc02818)) | -
Lysophospholipase L2 (2-acylglycerophosphotidate, n-C18:0) | H2O + 2-octadecanoyl-sn-glycerol 3-phosphate <=> H+ + Glycerol-3-phosphate + ocdca | cytosol | 3.1.1.5 | (smc04041 or smc02818) or ((smc04041 or smc02818)) | -
Lysophospholipase L2 (2-acylglycerophosphotidate, n-C18:1) | H2O + 2-octadec-11-enoyl-sn-glycerol 3-phosphate <=> H+ + Glycerol-3-phosphate + octadecenoate | cytosol | 3.1.1.5 | (smc04041 or smc02818) or ((smc04041 or smc02818)) | -
palmitoyl-glycerol-3-phosphate O-acyltransferase | Glycerol-3-phosphate + Palmitoyl-CoA => CoA + 1-hexadecanoyl-sn-glycerol 3-phosphate | cytosol | 2.3.1.15 | (smc01362 and smc01784) or ((smc01362 and smc01784)) | -
palmitoyl-1-acylglycerol-3-phosphate O-acyltransferase | Palmitoyl-CoA + 1-hexadecanoyl-sn-glycerol 3-phosphate => CoA + 1,2-dihexadecanoyl-sn-glycerol 3-phosphate | cytosol | 2.3.1.51 | (smc02158 or smc01116) or ((smc02158 or smc01116)) | -
myristoyl-glycerol-3-phosphate O-acyltransferase | Glycerol-3-phosphate + Myristoyl-CoA => CoA + 1-tetradecanoyl-sn-glycerol 3-phosphate | cytosol | 2.3.1.15 | (smc01362 and smc01784) or ((smc01362 and smc01784)) | -
myristoyl-1-acylglycerol-3-phosphate O-acyltransferase | Myristoyl-CoA + 1-tetradecanoyl-sn-glycerol 3-phosphate => CoA + 1,2-ditetradecanoyl-sn-glycerol 3-phosphate | cytosol | 2.3.1.51 | (smc02158 or smc01116) or ((smc02158 or smc01116)) | -
Lysophospholipase L1 (2-acylglycerophosphoethanolamine, n-C18:1) (periplasm) | H2O + L-2-Lysophosphatidylethanolamine <=> H+ + Glycerophosphoethanolamine + octadecenoate | cytosol | 3.1.1.5 | (smc04041 or smc02818) or ((smc04041 or smc02818)) | -
Lysophospholipase L1 (2-acylglycerophosphoethanolamine, n-C12:0) (periplasm) | H2O + 1-Acyl-sn-glycero-3-phosphoethanolamine dodecanoyl <=> H+ + Glycerophosphoethanolamine + ddca | cytosol | 3.1.1.5 | (smc04041 or smc02818) or ((smc04041 or smc02818)) | -
Lysophospholipase L1 (2-acylglycerophosphoethanolamine, n-C14:0) (periplasm) | H2O + 1-Acyl-sn-glycero-3-phosphoethanolamine tetradecanoyl <=> H+ + Glycerophosphoethanolamine + Myristic acid | cytosol | 3.1.1.5 | (smc04041 or smc02818) or ((smc04041 or smc02818)) | -
Lysophospholipase L1 (2-acylglycerophosphoethanolamine, n-C14:1) (periplasm) | H2O + 1-Acyl-sn-glycero-3-phosphoethanolamine tetradec-7-enoyl <=> tetradecenoate + H+ + Glycerophosphoethanolamine | cytosol | 3.1.1.5 | (smc04041 or smc02818) or ((smc04041 or smc02818)) | -
Lysophospholipase L1 (2-acylglycerophosphoethanolamine, n-C16:0) (periplasm) | H2O + 1-Acyl-sn-glycero-3-phosphoethanolamine hexadecanoyl <=> H+ + Palmitate + Glycerophosphoethanolamine | cytosol | 3.1.1.5 | (smc04041 or smc02818) or ((smc04041 or smc02818)) | -
Lysophospholipase L1 (2-acylglycerophosphoglycerol, n-C16:0) (periplasm) | H2O + 1-Acyl-sn-glycero-3-phosphoglycerol hexadecanoyl <=> H+ + Palmitate + Glycerophosphoglycerol | cytosol | 3.1.1.5 | (smc04041 or smc02818) or ((smc04041 or smc02818)) | -
Lysophospholipase L2 (2-acylglycerophosphoethanolamine, n-C16:0) | H2O + 2-Acyl-sn-glycero-3-phosphoethanolamine (n-C16:0) <=> H+ + Palmitate + Glycerophosphoethanolamine | cytosol | 3.1.1.5 | (smc04041 or smc02818) or ((smc04041 or smc02818)) | -
Lysophospholipase L2 (2-acylglycerophosphoglycerol, n-C16:0) | H2O + 2-Acyl-sn-glycero-3-phosphoglycerol hexadecanoyl <=> H+ + Palmitate + Glycerophosphoglycerol | cytosol | 3.1.1.5 | (smc04041 or smc02818) or ((smc04041 or smc02818)) | -
Glycerophosphodiester phosphodiesterase (Glycerophosphoglycerol) | H2O + Glycerophosphoglycerol => Glycerol-3-phosphate + Glycerol | cytosol | 3.1.4.46 | (smc00620 or smc02104 or smc03129 or smc02646) or ((smc00620 or smc02104 or smc03129 or smc02646)) | -
Lysophospholipase L1 (2-acylglycerophosphoglycerol, n-C12:0) (periplasm) | H2O + 1-Acyl-sn-glycero-3-phosphoglycerol dodecanoyl <=> H+ + Glycerophosphoglycerol + ddca | cytosol | 3.1.1.5 | (smc04041 or smc02818) or ((smc04041 or smc02818)) | -
Lysophospholipase L2 (2-acylglycerophosphoethanolamine, n-C12:0) | H2O + 2-Acyl-sn-glycero-3-phosphoethanolamine dodecanoyl <=> H+ + Glycerophosphoethanolamine + ddca | cytosol | 3.1.1.5 | (smc04041 or smc02818) or ((smc04041 or smc02818)) | -
Lysophospholipase L1 (2-acylglycerophosphoethanolamine, n-C16:1) (periplasm) | H2O + 1-Acyl-sn-glycero-3-phosphoethanolamine hexadec-9-enoyl <=> H+ + Glycerophosphoethanolamine + hexadecenoate | cytosol | 3.1.1.5 | (smc04041 or smc02818) or ((smc04041 or smc02818)) | -
Lysophospholipase L2 (2-acylglycerophosphoethanolamine, n-C14:0) | H2O + 2-Acyl-sn-glycero-3-phosphoethanolamine tetradecanoyl <=> H+ + Glycerophosphoethanolamine + Myristic acid | cytosol | 3.1.1.5 | (smc04041 or smc02818) or ((smc04041 or smc02818)) | -
Lysophospholipase L2 (2-acylglycerophosphoethanolamine, n-C16:1) | H2O + 2-Acyl-sn-glycero-3-phosphoethanolamine hexadec-9-enoyl <=> H+ + Glycerophosphoethanolamine + hexadecenoate | cytosol | 3.1.1.5 | (smc04041 or smc02818) or ((smc04041 or smc02818)) | -
Lysophospholipase L2 (2-acylglycerophosphoethanolamine, n-C18:0) | H2O + 2-Acyl-sn-glycero-3-phosphoethanolamine (n-C18:0) <=> H+ + Glycerophosphoethanolamine + ocdca | cytosol | 3.1.1.5 | (smc04041 or smc02818) or ((smc04041 or smc02818)) | -
Lysophospholipase L2 (2-acylglycerophosphoethanolamine, n-C18:1) | H2O + 2-Acyl-sn-glycero-3-phosphoethanolamine octadec-11-enoyl <=> H+ + Glycerophosphoethanolamine + octadecenoate | cytosol | 3.1.1.5 | (smc04041 or smc02818) or ((smc04041 or smc02818)) | -
Lysophospholipase L1 (2-acylglycerophosphoglycerol, n-C18:1) (periplasm) | H2O + 1-Acyl-sn-glycero-3-phosphoglycerol octadec-11-enoyl <=> H+ + octadecenoate + Glycerophosphoglycerol | cytosol | 3.1.1.5 | (smc04041 or smc02818) or ((smc04041 or smc02818)) | -
Lysophospholipase L1 (2-acylglycerophosphoglycerol, n-C14:0) (periplasm) | H2O + 1-Acyl-sn-glycero-3-phosphoglycerol tetradecanoyl <=> H+ + Myristic acid + Glycerophosphoglycerol | cytosol | 3.1.1.5 | (smc04041 or smc02818) or ((smc04041 or smc02818)) | -
Lysophospholipase L1 (2-acylglycerophosphoglycerol, n-C14:1) (periplasm) | H2O + 1-Acyl-sn-glycero-3-phosphoglycerol tetradec-7-enoyl <=> tetradecenoate + H+ + Glycerophosphoglycerol | cytosol | 3.1.1.5 | (smc04041 or smc02818) or ((smc04041 or smc02818)) | -
Lysophospholipase L1 (2-acylglycerophosphoglycerol, n-C16:1) (periplasm) | H2O + 1-Acyl-sn-glycero-3-phosphoglycerol hexadec-9-enoyl <=> H+ + Glycerophosphoglycerol + hexadecenoate | cytosol | 3.1.1.5 | (smc04041 or smc02818) or ((smc04041 or smc02818)) | -
Lysophospholipase L1 (2-acylglycerophosphoglycerol, n-C18:0) (periplasm) | H2O + 1-Acyl-sn-glycero-3-phosphoglycerol octadecanoyl <=> H+ + Glycerophosphoglycerol + ocdca | cytosol | 3.1.1.5 | (smc04041 or smc02818) or ((smc04041 or smc02818)) | -
Lysophospholipase L2 (2-acylglycerophosphoglycerol, n-C18:0) | H2O + 2-Acyl-sn-glycero-3-phosphoglycerol octadecanoyl <=> H+ + Glycerophosphoglycerol + ocdca | cytosol | 3.1.1.5 | (smc04041 or smc02818) or ((smc04041 or smc02818)) | -
Lysophospholipase L2 (2-acylglycerophosphoglycerol, n-C12:0) | H2O + 2-Acyl-sn-glycero-3-phosphoglycerol dodecanoyl <=> H+ + Glycerophosphoglycerol + ddca | cytosol | 3.1.1.5 | (smc04041 or smc02818) or ((smc04041 or smc02818)) | -
Lysophospholipase L2 (2-acylglycerophosphoglycerol, n-C14:0) | H2O + 2-Acyl-sn-glycero-3-phosphoglycerol tetradecanoyl <=> H+ + Myristic acid + Glycerophosphoglycerol | cytosol | 3.1.1.5 | (smc04041 or smc02818) or ((smc04041 or smc02818)) | -
Lysophospholipase L2 (2-acylglycerophosphoglycerol, n-C16:1) | H2O + 2-Acyl-sn-glycero-3-phosphoglycerol hexadec-9-enoyl <=> H+ + Glycerophosphoglycerol + hexadecenoate | cytosol | 3.1.1.5 | (smc04041 or smc02818) or ((smc04041 or smc02818)) | -
Lysophospholipase L2 (2-acylglycerophosphoglycerol, n-C18:1) | H2O + 2-Acyl-sn-glycero-3-phosphoglycerol octadec-11-enoyl <=> H+ + octadecenoate + Glycerophosphoglycerol | cytosol | 3.1.1.5 | (smc04041 or smc02818) or ((smc04041 or smc02818)) | -
fatty-acid--CoA ligase (octadecenoate) | CoA + H+ + ATP + octadecenoate => PPi + AMP + Octadecenoyl-CoA | cytosol | - | (smc00592 or smc02162 or smc00965 or smc00261) or ((smc00592 or smc02162 or smc00965 or smc00261) or (Annotation_Ak83.CDS.10657 or Annotation_Ak83.CDS.9022)) | -
fatty-acid--CoA ligase (hexadecenoate), peroxisomal | CoA + H+ + ATP + hexadecenoate => PPi + AMP + Hexadecenoyl-CoA | cytosol | - | (smc00592 or smc02162 or smc00965 or smc00261) or ((smc00592 or smc02162 or smc00965 or smc00261) or (Annotation_Ak83.CDS.10657 or Annotation_Ak83.CDS.9022)) | -
stearoyl-1-acylglycerol-3-phosphate O-acyltransferase | 1-octadecanoyl-sn-glycerol 3-phosphate + strcoa => CoA + 1,2-dioctadecanoyl-sn-glycerol 3-phosphate | cytosol | 2.3.1.51 | (smc02158 or smc01116) or ((smc02158 or smc01116)) | -
3-oxoacyl-[acyl-carrier-protein] reductase (n-C16:1) | NADPH + H+ + 3-oxo-cis-palm-9-eoyl-[acyl-carrier protein] <=> NADP + (R)-3-hydroxy-cis-palm-9-eoyl-[acyl-carrier protein] | cytosol | 1.1.1.100 | Annotation_Ak83.CDS.8905 | -
3-hydroxyacyl-[acyl-carrier-protein] dehydratase (n-C16:1) | (R)-3-hydroxy-cis-palm-9-eoyl-[acyl-carrier protein] <=> H2O + cpdNFIM1 | cytosol | - | Annotation_Ak83.CDS.8905 | -
5-methyl-3-oxo-hexanoyl-ACP:NADP+ oxidoreductase | NADPH + H+ + 5-methyl-3-oxo-hexanoyl-ACP <=> NADP + 5-methyl-3-hydroxy-hexanoyl-ACP | cytosol | 1.1.1.0 | (smc02522 or smc00778 or smc00264 or Annotation_Ak83.CDS.10032 or Annotation_Ak83.CDS.8649 or Annotation_Ak83.CDS.8534 or smc02037 or smc00372 or smc01157 or smc00136 or smc01571 or smc00572 or smc04391 or smc02041 or Annotation_Ak83.CDS.9908 or Annotation_Ak83.CDS.8517 or Annotation_Ak83.CDS.9444 or smc01991 or Annotation_Ak83.CDS.8649 or smc00268 or smc00880) or ((smc02522 or smc00778 or smc00264 or smc02037 or smc00372 or smc01157 or smc00136 or smc01571 or smc00572 or smc04391 or smc02041 or smc01991 or smc00268 or smc00880) or (Annotation_Ak83.CDS.730 or Annotation_Ak83.CDS.8436 or Annotation_Ak83.CDS.8281)) | -
5-methyl-3-hydroxy-hexanoyl-ACP hydro-lyase | 5-methyl-3-hydroxy-hexanoyl-ACP <=> H2O + 5-methyl-trans-hex-2-enoyl-ACP | cytosol | 4.2.1.0 | (smc02092 or smc04277) or (smc02092 or smc04277) | -
5-methyl-trans-hex-2-enoyl-ACP:NADP+ oxidoreductase (A-specific) | NADPH + H+ + 5-methyl-trans-hex-2-enoyl-ACP => NADP + 5-methyl-hexanoyl-ACP | cytosol | 1.3.1.0 | Annotation_Ak83.CDS.10743 | -
5-methyl-trans-hex-2-enoyl-ACP:NAD+ oxidoreductase (A-specific) | NADH + H+ + 5-methyl-trans-hex-2-enoyl-ACP => NAD + 5-methyl-hexanoyl-ACP | cytosol | 1.3.1.0 | (smc00005 or smc00326) or ((smc00005 or smc00326)) | -
4-methyl-3-oxo-hexanoyl-ACP:NADP+ oxidoreductase | NADPH + H+ + 4-methyl-3-oxo-hexanoyl-ACP <=> NADP + 4-methyl-3-hydroxy-hexanoyl-ACP | cytosol | 1.1.1.0 | (smc02522 or smc00778 or smc00264 or Annotation_Ak83.CDS.10032 or Annotation_Ak83.CDS.8649 or Annotation_Ak83.CDS.8534 or smc02037 or smc00372 or smc01157 or smc00136 or smc01571 or smc00572 or smc04391 or smc02041 or Annotation_Ak83.CDS.9908 or Annotation_Ak83.CDS.8517 or Annotation_Ak83.CDS.9444 or smc01991 or Annotation_Ak83.CDS.8649 or smc00268 or smc00880) or ((smc02522 or smc00778 or smc00264 or smc02037 or smc00372 or smc01157 or smc00136 or smc01571 or smc00572 or smc04391 or smc02041 or smc01991 or smc00268 or smc00880) or (Annotation_Ak83.CDS.730 or Annotation_Ak83.CDS.8436 or Annotation_Ak83.CDS.8281)) | -
4-methyl-3-hydroxy-hexanoyl-ACP hydro-lyase | 4-methyl-3-hydroxy-hexanoyl-ACP <=> H2O + 4-methyl-trans-hex-2-enoyl-ACP | cytosol | 4.2.1.0 | (smc02092 or smc04277) or (smc02092 or smc04277) | -
4-methyl-trans-hex-2-enoyl-ACP:NADP+ oxidoreductase (A-specific) | NADPH + H+ + 4-methyl-trans-hex-2-enoyl-ACP => NADP + 4-methyl-hexanoyl-ACP | cytosol | 1.3.1.0 | Annotation_Ak83.CDS.10743 | -
4-methyl-trans-hex-2-enoyl-ACP:NAD+ oxidoreductase (A-specific) | NADH + H+ + 4-methyl-trans-hex-2-enoyl-ACP => NAD + 4-methyl-hexanoyl-ACP | cytosol | 1.3.1.0 | (smc00005 or smc00326) or ((smc00005 or smc00326)) | -
Nod factor sulfotransferase | 3-phosphoadenylylsulfate + cpdNFIM7 <=> cpdNodF + Adenosine 3-5-bisphosphate | cytosol | - | Annotation_Ak83.CDS.8909 | -
Adenosine 3',5'-bisphosphate 3'(2')-phosphohydrolase | H2O + Adenosine 3-5-bisphosphate => H+ + Phosphate + AMP | cytosol | 3.1.3.7 | (Annotation_Ak83.CDS.10451 or smc01952) or ((smc01952)) | -
citrate hydro-lyase | Citrate <=> Isocitrate | cytosol | 4.2.1.3 | smc03846 or (smc03846) | -
aldehyde dehydrogenase (aminoacetaldehyde, NAD) | NAD + H2O + Aminoacetaldehyde => NADH + 2 H+ + Glycine | cytosol | - | (Annotation_Ak83.CDS.8946 or Annotation_Ak83.CDS.7950) or ((Annotation_Ak83.CDS.8088 or Annotation_Ak83.CDS.9067)) | -
Ferredoxin:NADP+ oxidoreductase | NADP + H+ + Reducedferredoxin <=> NADPH + Oxidizedferredoxin | cytosol | 1.18.1.2 | (smc02122 or Annotation_Ak83.CDS.8934) or ((smc02122)) | -
Glycolate oxidase | Ubiquinone-8 + Glycolate <=> Glyoxalate + Ubiquinol-8 | cytosol | - | (smc00926 and smc00832 and smc00833) or ((smc00926 and smc00832 and smc00833)) | -
aldehyde dehydrogenase (glyoxylate, NAD) | NAD + H2O + Glyoxalate <=> NADH + 2 H+ + Oxalate | cytosol | - | (Annotation_Ak83.CDS.8946 or Annotation_Ak83.CDS.7950) or ((Annotation_Ak83.CDS.8088 or Annotation_Ak83.CDS.9067)) | -
Glycolate oxidase | Glycolate + 2-Demethylmenaquinone 8 => Glyoxalate + 2-Demethylmenaquinol 8 | cytosol | - | (smc00926 and smc00832 and smc00833) or ((smc00926 and smc00832 and smc00833)) | -
LPS heptose kinase I (LPS core synthesis) | ATP + heptosyl-heptosyl-kdo2-lipidA => ADP + phospho-heptosyl-heptosyl-kdo2-lipidA | cytosol | - | unknown gene | -
heptosyltransferase III (LPS core synthesis) | ADP-L-glycero-D-manno-heptose + phospho-heptosyl-heptosyl-kdo2-lipidA => ADP + heptosyl-phospho-heptosyl-heptosyl-kdo2-lipidA | cytosol | - | unknown gene | -
LPS heptose kinase II (LPS core synthesis) | ATP + heptosyl-phospho-heptosyl-heptosyl-kdo2-lipidA => ADP + phospho-heptosyl-phospho-heptosyl-heptosyl-kdo2-lipidA | cytosol | - | unknown gene | -
3-deoxy-D-manno-octulosonic acid transferase III (LPS core biosynthesis) | CMP-KDO + phospho-heptosyl-phospho-heptosyl-heptosyl-kdo2-lipidA => CMP + kdo-phospho-heptosyl-phospho-heptosyl-heptosyl-kdo2-lipidA | cytosol | - | unknown gene | -
rhamnosyltransferase I (LPS core biosynthesis) | dTDP-rhamnose + kdo-phospho-heptosyl-phospho-heptosyl-heptosyl-kdo2-lipidA => dTDP + inner core oligosaccharide lipid A | cytosol | - | unknown gene | -
NAD kinase (dTTP) | NAD + TTP <=> NADP + dTDP | cytosol | 2.7.1.23 | smc01331 or (smc01331 or (Annotation_Ak83.CDS.8996 or Annotation_Ak83.CDS.9056)) | -
glucosyltransferase I (LPS core synthesis) | UDP-glucose + inner core oligosaccharide lipid A => UDP + glucosyl-inner core oligosaccharide lipid A | cytosol | - | (smc01222 or smc01221 or smc01220) or (smc01222 or smc01221 or smc01220) | -
galactosyltransferase I (LPS core synthesis) | UDP-glucose + glucosyl-inner core oligosaccharide lipid A => UDP + galactosyl-glucosyl-inner core oligosaccharide lipid A | cytosol | - | unknown gene | -
glucosyltransferase II (LPS core synthesis) | UDP-glucose + galactosyl-glucosyl-inner core oligosaccharide lipid A => UDP + glucosyl-galactosyl-glucosyl-inner core oligosaccharide lipid A | cytosol | - | (smc01222 or smc01221 or smc01220) or (smc01222 or smc01221 or smc01220) | -
glucosyltransferase III (LPS core synthesis) | UDP-glucose + glucosyl-galactosyl-glucosyl-inner core oligosaccharide lipid A => UDP + glucosyl-glucosyl-galactosyl-glucosyl-inner core oligosaccharide lipid A | cytosol | - | (smc01222 or smc01221 or smc01220) or (smc01222 or smc01221 or smc01220) | -
heptosyltransferase IV (LPS core synthesis) | ADP-L-glycero-D-manno-heptose + glucosyl-glucosyl-galactosyl-glucosyl-inner core oligosaccharide lipid A => core oligosaccharide lipid A + ADP | cytosol | - | unknown gene | -
Lysophospholipase L1 (2-acylglycerophosphoethanolamine, n-C18:0) (periplasm) | H2O + H+ + L-2-Lysophosphatidylethanolamine => Glycerophosphoethanolamine + ocdca | cytosol | 3.1.1.5 | (smc04041 or smc02818) or ((smc04041 or smc02818)) | -
Lysophospholipase L2 (2-acylglycerophosphotidate, n-C14:1) | H2O + 2-tetradec-7-enoyl-sn-glycerol 3-phosphate => tetradecenoate + H+ + Glycerol-3-phosphate | cytosol | 3.1.1.5 | (smc04041 or smc02818) or ((smc04041 or smc02818)) | -
Lysophospholipase L2 (2-acylglycerophosphoethanolamine, n-C14:1) | H2O + 2-Acyl-sn-glycero-3-phosphoethanolamine tetradec-7-enoyl => tetradecenoate + H+ + Glycerophosphoethanolamine | cytosol | 3.1.1.5 | (smc04041 or smc02818) or ((smc04041 or smc02818)) | -
Lysophospholipase L2 (2-acylglycerophosphoglycerol, n-C14:1) | H2O + 2-Acyl-sn-glycero-3-phosphoglycerol tetradec-7-enoyl => tetradecenoate + H+ + Glycerophosphoglycerol | cytosol | 3.1.1.5 | (smc04041 or smc02818) or ((smc04041 or smc02818)) | -
NADH dehydrogenase (demethylmenaquinone-8 & 0 protons) | NADH + H+ + 2-Demethylmenaquinone 8 => NAD + 2-Demethylmenaquinol 8 | cytosol | 1.6.5.2, 1.6.5.3 | (smc04452 or Annotation_Ak83.CDS.10042) or ((smc04452)) | -
Sulfate adenyltransferase | H2O + ATP + GTP + Sulfate <=> PPi + Phosphate + GDP + APS | cytosol | - | ((smc00091 or Annotation_Ak83.CDS.10453) and (Annotation_Ak83.CDS.10452 or smc00090 or Annotation_Ak83.CDS.8903)) or (((smc00091) and (smc00090))) | -
APSPTi | APS + trdrd => AMP + Sulfite + trdox | cytosol | 1.8.4.10 | (smc00092 and smc00092) or ((smc00092 and smc00092)) | -
peptide-methionine:thioredoxin-disulfide S-oxidoreductase | H2O + trdox + Peptide-L-methionine <=> trdrd + Peptide-L-methionine (R)-S-oxide | cytosol | 1.8.4.12 | (smc00117 or smc01724 or Annotation_Ak83.CDS.8344) or ((smc00117 or smc01724) or (Annotation_Ak83.CDS.8840)) | -
cysteine synthase (Thiosulfate) | O-Acetyl-L-serine + H2S2O3 + trdrd => Acetate + Sulfite + L-Cysteine + trdox | cytosol | 2.5.1.47, 2.5.1.49 | (smc00421 or smc01174) or ((smc00421 or smc01174)) | -
hydrogen peroxide reductase (thioredoxin) | H2O2 + trdrd => 2 H2O + trdox | cytosol | 1.11.1.- | Annotation_Ak83.CDS.8229 | -
uricase | H2O + O2 + Urate => H2O2 + CO2 + Allantoin | cytosol | 1.7.3.3 | (smc04388 or smc01534) or (smc04388 or smc01534) | -
guanylate kinase (GMP:dATP) | GMP + dATP <=> GDP + dADP | cytosol | - | (smc00577 or Annotation_Ak83.CDS.10346) or ((smc00577)) | -
alpha-N-arabinofuranosidase | 2 H2O + Arabinan => 3 L-Arabinose | cytosol | 3.2.1.55 | Annotation_Ak83.CDS.10144 | -
4-amino-5-hydroxymethyl-2-methylpyrimidine synthetase | H2O + AIR <=> 2 H+ + Phosphate + 0.5 O2 + Glycolaldehyde + Toxopyrimidine | cytosol | - | Annotation_Ak83.CDS.9695 | -
adenylate kinase (Inorganic triphosphate) | H+ + AMP + Triphosphate <=> PPi + ADP | cytosol | - | smc01288 or (smc01288) | -
S-adenosylmethione:2-demethylmenaquinone methyltransferase | S-Adenosyl-L-methionine + 2-Demethylmenaquinone 8 => H+ + S-Adenosyl-homocysteine + Menaquinone 8 | cytosol | - | smc01155 or (smc01155) | -
dihydroorotic acid (menaquinone-8) | S-Dihydroorotate + Menaquinone 8 => Orotate + Menaquinol 8 | cytosol | 1.3.3.1 | smc02245 or (smc02245) | -
Glycolate oxidase | Glycolate + Menaquinone 8 => Glyoxalate + Menaquinol 8 | cytosol | - | (smc00926 and smc00832 and smc00833) or ((smc00926 and smc00832 and smc00833)) | -
NADH dehydrogenase (menaquinone-8 & 0 protons) | NADH + H+ + Menaquinone 8 => NAD + Menaquinol 8 | cytosol | 1.6.5.3 | (smc04452 or Annotation_Ak83.CDS.10042) or ((smc04452)) | -
Precorrin 3A + Oxygen <=> Precorrin 3B | 0.5 O2 + Precorrin 3A <=> Precorrin 3B | cytosol | - | smc03193 or (smc03193) | -
protein synthesis reaction | 4.2 ATP + 19930 GTP + 228 L-Tyrosyl-tRNA(Tyr) + 1197 L-Alanyl-tRNA + 730 L-Arginyl-tRNA + 93 L-Cysteinyl-tRNA(Cys) + 843 Glycyl-tRNA(Gly) + 210 L-Histidyl-tRNA(His) + 546 L-Isoleucyl-tRNA(Ile) + 1015 L-Leucyl-tRNA + 319 L-Lysyl-tRNA + 213 L-Methionyl-tRNA + 393 L-Phenylalanyl-tRNA(Phe) + 501 L-Prolyl-tRNA(Pro) + 578 L-Seryl-tRNA(Ser) + 513 L-Threonyl-tRNA(Thr) + 138 L-Tryptophanyl-tRNA(Trp) + 755 L-Valyl-tRNA(Val) + 30 N-Formylmethionyl-tRNA + 529 L-Aspartyl-tRNA(Asp) + 582 L-Glutamyl-tRNA-Glu + 289 Gln-tRNA(Gln) + 263 Asn-tRNA(Asn) => 228 tRNA(Tyr) + 1197 tRNA(Ala) + 730 tRNA(Arg) + 263 tRNA(Asn) + 529 tRNA(Asp) + 93 tRNA(Cys) + 289 tRNA(Gln) + 582 tRNA-Glu + 843 tRNA(Gly) + 210 tRNA(His) + 546 tRNA(Ile) + 1015 tRNA(Leu) + 319 tRNA(Lys) + 243 tRNA(Met) + 393 tRNA(Phe) + 501 tRNA(Pro) + 578 tRNA(Ser) + 513 tRNA(Thr) + 138 tRNA(Trp) + 755 tRNA(Val) + Protein + 9964 H2O + 19934.2 Phosphate + 4.2 ADP + 19930 GDP | cytosol | - | (smc00323 and smc00335 and smc00363 and smc00364 and smc01152 and smc04434 and smc00565 and smc00567 and smc00568 and smc01803 and smc01804 and smc01369 and smc01321 and smc01320 and smc01319 and smc01318 and smc01314 and smc01313 and smc01310 and smc01309 and smc01308 and smc01307 and smc01306 and smc01305 and smc01304 and smc01303 and smc01302 and smc01301 and smc01300 and smc01299 and smc01298 and smc01297 and smc01296 and smc01295 and smc01294 and smc01293 and smc01292 and smc01291 and smc01290 and smc01287 and smc01286 and smc01283 and smc02101 and smc00485 and smc04320 and smc02692 and smc00704 and smc03990 and smc04003 and smc03934 and smc03770 and smc03772 and smc03859 and smc03863 and smc03881 and (smc02676 or smc02675 or smc03222) and (smc02668 or smc02462 or smc03220) and (smc02669 or smc02535 or smc03221)) or (smc00323 and smc00335 and smc00363 and smc00364 and smc01152 and unknown gene and smc00565 and smc00567 and smc00568 and smc01803 and smc01804 and smc01369 and smc01321 and smc01320 and smc01319 and smc01318 and smc01314 and smc01313 and smc01310 and smc01309 and smc01308 and smc01307 and smc01306 and smc01305 and smc01304 and smc01303 and smc01302 and smc01301 and smc01300 and smc01299 and smc01298 and smc01297 and smc01296 and smc01295 and smc01294 and smc01293 and smc01292 and smc01291 and smc01290 and smc01287 and smc01286 and smc01283 and smc02101 and smc00485 and smc04320 and smc02692 and smc00704 and smc03990 and smc04003 and smc03934 and smc03770 and smc03772 and smc03859 and smc03863 and smc03881 and unknown genes) | -
2-octaprenyl-6-methoxyphenol hydroxylase | O2 + 2-Octaprenyl-6-methoxyphenol => H2O + 2-Octaprenyl-6-methoxy-1,4-benzoquinone | cytosol | - | (smc03804 or smc00316) or ((smc03804 or smc00316)) | -
aminopeptidase | H2O + gly-pro-L => H+ + Glycine + L-Proline | cytosol | - | (smc02825 or Annotation_Ak83.CDS.8574 or smc02370 or (Annotation_Ak83.CDS.10069 or smc00298) or smc00585) or ((smc02825 or smc02370 or (smc00298) or smc00585)) | -
aminopeptidase | H2O + Ala-Leu => L-Alanine + L-Leucine | cytosol | 3.4.13.18 | (smc02825 or Annotation_Ak83.CDS.8574 or smc02370 or (Annotation_Ak83.CDS.10069 or smc00298) or smc00585) or ((smc02825 or smc02370 or (smc00298) or smc00585)) | -
Spermidine synthase | Putrescine + S-Adenosyl-L-methionine => Spermidine + CO2 + 5-Methylthioadenosine | cytosol | - | unknown gene | -
RNA transcription | 100 H2O + 121.91 ATP + 21.91 UTP + 28.09 GTP + 28.09 CTP => RNA + 100 PPi + 100 H+ + 100 Phosphate + 100 ADP | cytosol | - | smc02700 and smc01563 and smc01720 and unknown gene and smc01285 and unknown gene and smc03861 and smc00659 and smc01316 and unknown gene and smc02652 and smc01317 and smc02912 | -
5,6-dimethylbenzimidazole synthase | O2 + FMNH2 <=> H2O + D-Erythrose4-phosphate + Dimethylbenzimidazole | cytosol | - | smc00166 or smc00166 | -
Glucosyltransferase | UDP-glucose + alpha-D-Galactosyl-diphosphoundecaprenol <=> UDP + cpdEPSi2 | cytosol | - | Annotation_Ak83.CDS.10112 | -
Glucosyltransferase | UDP-glucose + cpdEPSi2 <=> UDP + cpdEPSi3 | cytosol | - | Annotation_Ak83.CDS.10113 | -
Acetyltransferase | Acetyl-CoA + cpdEPSi3 <=> CoA + cpdEPSi4 | cytosol | - | Annotation_Ak83.CDS.10126 | -
Glucosyltransferase | UDP-glucose + cpdEPSi4 <=> UDP + cpdEPSi5 | cytosol | - | Annotation_Ak83.CDS.10111 | -
Glucosyltransferase | UDP-glucose + cpdEPSi5 <=> UDP + cpdEPSi6 | cytosol | - | Annotation_Ak83.CDS.10110 | -
Glucosyltransferase | UDP-glucose + cpdEPSi6 <=> UDP + cpdEPSi7 | cytosol | - | Annotation_Ak83.CDS.10121 | -
Glucosyltransferase | UDP-glucose + cpdEPSi7 <=> UDP + cpdEPSi8 | cytosol | - | Annotation_Ak83.CDS.10119 | -
Succinyltransferase | Succinyl-CoA + cpdEPSi8 <=> UDP + cpdEPSi9 | cytosol | - | Annotation_Ak83.CDS.10115 | -
Glucosyltransferase | UDP-glucose + cpdEPSi9 <=> UDP + cpdEPSi10 | cytosol | - | unknown gene | -
Pyruvyltransferase | H2O + Phosphoenolpyruvate + cpdEPSi10 <=> H+ + Phosphate + cpdEPSi11 | cytosol | - | Annotation_Ak83.CDS.10120 | -
Galactosamine kinase | ATP + D-Chondrosamine => ADP + D-Galactosamine 6-phosphate | cytosol | - | Annotation_Ak83.CDS.10459 | -
Malonyl-CoA synthetase | CoA + ATP + Malonate => PPi + AMP + Malonyl-CoA | cytosol | - | Annotation_Ak83.CDS.7991 | -
b-ketoacyl synthetase (n-C14:0) | 12 NADPH + 17 H+ + Acetyl-CoA + 6 Malonyl-CoA => 7 CoA + 12 NADP + 5 H2O + 6 CO2 + Myristic acid | cytosol | - | (smc00327 or smc00574 or smc01785 or smc04273) or (smc00327 or smc00574 or smc01785 or smc04273) | -
b-ketoacyl synthetase (n-C18:1) | 15 NADPH + 22 H+ + Acetyl-CoA + 8 Malonyl-CoA => 9 CoA + 15 NADP + 7 H2O + 8 CO2 + octadecenoate | cytosol | - | (smc00327 or smc00574 or smc01785 or smc04273) or (smc00327 or smc00574 or smc01785 or smc04273) | -
N-acetylglucosaminyltransferase, disaccharide | 2 UDP-N-acetylglucosamine <=> 2 UDP + cpdNFIM2 | cytosol | - | Annotation_Ak83.CDS.8899 | -
N-acetylglucosaminyltransferase, trisaccharide | UDP-N-acetylglucosamine + cpdNFIM2 <=> UDP + cpdNFIM3 | cytosol | - | Annotation_Ak83.CDS.8899 | -
N-acetylglucosaminyltransferase, tetrasaccharide | UDP-N-acetylglucosamine + cpdNFIM3 <=> UDP + cpdNFIM4 | cytosol | - | Annotation_Ak83.CDS.8899 | -
phosphonoacetaldehyde dehydrogenase | NAD + H2O + Phosphonoacetaldehyde <=> NADH + H+ + Fosfonet | cytosol | - | Annotation_Ak83.CDS.10210 | -
N,N,N-trimethylamine,NADPH:oxygen oxidoreductase | NADPH + H+ + O2 + (CH3)3N <=> NADP + H2O + (CH3)3NO | cytosol | - | smc04149 or smc04149 | -
(S)-2-methylbutanoyl-CoA:oxygen 2,3-oxidoreductase | O2 + 2 2-Methylbutyryl-CoA => 2 H2O + 2 Tiglyl-CoA | cytosol | 1.3.99.2 | (Annotation_Ak83.CDS.8535 or smc01639) or ((smc01639)) | -
(S)-2-methylbutanoyl-CoA:acceptor 2,3-oxidoreductase | FADH2 + Tiglyl-CoA => FAD + 2-Methylbutyryl-CoA | cytosol | 1.3.99.12 | Annotation_Ak83.CDS.9768 | -
biotin-carboxyl-carrier-protein:carbon-dioxide ligase (ADP-forming) | Holo-[carboxylase] + ATP + H2CO3 <=> H+ + Phosphate + ADP + Carboxybiotin-carboxyl-carrier protein | cytosol | 6.3.4.14 | (smc01345 and smc01344) or ((smc01345 and smc01344)) | -
Acetyl-CoA:carbon-dioxide ligase (ADP-forming) | Acetyl-CoA + Carboxybiotin-carboxyl-carrier protein => Holo-[carboxylase] + Malonyl-CoA | cytosol | 6.4.1.2 | (smc02764 and smc00690) or ((smc02764 and smc00690)) | -